One subsystem of azospira_genomic (mishakula-group/community_sampling), a genome-scale metabolic model of an organism or community that the file does not name: 4 reactions and 6 genes.
The model file names no subsystems; reactions are grouped by the subsystem or pathway that their identifiers have in BiGG, VMH, KEGG or MetaCyc, so a group may be only a fragment of its pathway.

1. L-methionine methanethiol-lyase (deaminating;2-oxobutanoate-forming), EC 4.4.1.11
   H2O0 [oryzae_c] + L-Methionine0 [oryzae_c] + 0.01 oryzae_METGL_oryzae_c upper bound [fraction_reaction] → NH30 [oryzae_c] + MTTL0 [oryzae_c] + 2-Oxobutyrate0 [oryzae_c]
   Genes: oryzae_NC_016616_1_2159403_2158144 or oryzae_NC_016616_1_2161930_2160770 or oryzae_NC_016616_1_2389801_2388533 or oryzae_NC_016616_1_3231349_3232611 or oryzae_NC_016616_1_3419913_3418765

2. Selenomethionine methanethiol-lyase (deaminating), EC 4.4.1.1, 4.2.1.15
   H2O0 [oryzae_c] + Selenomethionine0 [oryzae_c] + 0.01 oryzae_rxn03263_oryzae_c0_oryzae_c upper bound [fraction_reaction] ⇌ NH30 [oryzae_c] + 2-Oxobutyrate0 [oryzae_c] + Methaneselenol0 [oryzae_c] + 0.01 oryzae_rxn03263_oryzae_c0_oryzae_c lower bound [fraction_reaction]
   Genes: oryzae_NC_016616_1_2159403_2158144 or oryzae_NC_016616_1_2161921_2160770 or oryzae_NC_016616_1_2389801_2388533 or oryzae_NC_016616_1_3231349_3232611 or oryzae_NC_016616_1_3419913_3418765

3. L-methionine methanethiol-lyase, EC 4.4.1.11
   L-Methionine0 [oryzae_c] + 0.01 oryzae_rxn14359_oryzae_c0_oryzae_c upper bound [fraction_reaction] ⇌ MTTL0 [oryzae_c] + 2-Aminobut-2-enoate0 [oryzae_c] + 0.01 oryzae_rxn14359_oryzae_c0_oryzae_c lower bound [fraction_reaction]
   Genes: oryzae_NC_016616_1_2159403_2158144 or oryzae_NC_016616_1_2161930_2160770 or oryzae_NC_016616_1_2389801_2388533 or oryzae_NC_016616_1_3231349_3232611 or oryzae_NC_016616_1_3419913_3418765

4. 2-Aminobut-2-enoate aminohydrolase (spontaneous), EC 4.4.1.1, 4.2.1.15
   H2O0 [oryzae_c] + 2-Aminobut-2-enoate0 [oryzae_c] + 0.01 oryzae_rxn14167_oryzae_c0_oryzae_c upper bound [fraction_reaction] → NH30 [oryzae_c] + 2-Oxobutyrate0 [oryzae_c]
   Genes: oryzae_NC_016616_1_2159403_2158144 or oryzae_NC_016616_1_2161921_2160770 or oryzae_NC_016616_1_2389801_2388533 or oryzae_NC_016616_1_3231349_3232611 or oryzae_NC_016616_1_3419913_3418765

Genes: oryzae_NC_016616_1_2159403_2158144, oryzae_NC_016616_1_2161930_2160770, oryzae_NC_016616_1_2389801_2388533, oryzae_NC_016616_1_3231349_3232611, oryzae_NC_016616_1_3419913_3418765, oryzae_NC_016616_1_2161921_2160770

Subsystem: dimethyl sulfide biosynthesis from methionine